One subsystem of GCF_001425355 (apachecolab/GEM-Generation-Pipeline), a genome-scale metabolic model of an organism or community that the file does not name: 32 reactions and 20 genes.
The model file names no subsystems; reactions are grouped by the subsystem or pathway that their identifiers have in BiGG, VMH, KEGG or MetaCyc, so a group may be only a fragment of its pathway.

1. Acetaldehyde reversible transport
   Acetaldehyde [extracellular space] <=> Acetaldehyde [cytosol]
   Genes: none (spontaneous)

2. 2 oxoglutarate reversible transport via symport
   2-Oxoglutarate [extracellular space] + H+ [extracellular space] => 2-Oxoglutarate [cytosol] + H+ [cytosol]
   Genes: WP_055986250.1

3. L arganine reversible transport via proton symport
   L-Arginine [extracellular space] + H+ [extracellular space] => L-Arginine [cytosol] + H+ [cytosol]
   Genes: WP_055979928.1

4. Benzoate transport (diffusion)
   Benzoate [extracellular space] <=> Benzoate [cytosol]
   Genes: none (spontaneous)

5. CO2 transporter via diffusion
   CO2 [extracellular space] <=> CO2 [cytosol]
   Genes: none (spontaneous)

6. Deoxyribose transport via ABC system
   ATP [cytosol] + Deoxyribose [extracellular space] + H2O [cytosol] => ADP [cytosol] + Deoxyribose [cytosol] + H+ [cytosol] + Phosphate [cytosol]

7. Iron  II  transport
   Fe2+ [extracellular space] => Fe2+ [cytosol]
   Genes: WP_055984336.1 or WP_055985151.1 or WP_055987528.1 or WP_055988323.1 or WP_082504971.1

8. Fumarate transport via proton symport (2 H)
   Fumarate [extracellular space] + 2 H+ [extracellular space] => Fumarate [cytosol] + 2 H+ [cytosol]
   Genes: WP_055980178.1

9. D-glucose transport in via proton symport
   D-Glucose [extracellular space] + H+ [extracellular space] => D-Glucose [cytosol] + H+ [cytosol]
   Genes: WP_055987739.1 or WP_202966688.1

10. Glycerol transport via channel
   Glycerol [cytosol] <=> Glycerol [extracellular space]
   Genes: WP_055987518.1

11. Guanine transport
   Guanine [extracellular space] <=> Guanine [cytosol]
   Genes: WP_055984029.1

12. H2O transport via diffusion
   H2O [extracellular space] <=> H2O [cytosol]
   Genes: WP_055987739.1 (can also be spontaneous)

13. Lactose transport via proton symport
   H+ [extracellular space] + Lactose [extracellular space] => H+ [cytosol] + Lactose [cytosol]

14. Malate transport via proton symport (2 H)
   2 H+ [extracellular space] + L-Malate [extracellular space] => 2 H+ [cytosol] + L-Malate [cytosol]
   Genes: WP_055980178.1

15. Sodium transport (uniport)
   Sodium [extracellular space] => Sodium [cytosol]
   Genes: WP_055983618.1 or WP_055987739.1

16. Sodium proton antiporter  HNA is 11
   H+ [extracellular space] + Sodium [cytosol] => H+ [cytosol] + Sodium [extracellular space]
   Genes: WP_055978919.1 or WP_055979741.1

17. Ammonia reversible transport
   Ammonium [extracellular space] <=> Ammonium [cytosol]
   Genes: WP_055983250.1

18. Phosphate reversible transport via symport
   H+ [extracellular space] + Phosphate [extracellular space] => H+ [cytosol] + Phosphate [cytosol]
   Genes: WP_055982910.1

19. L proline reversible transport via proton symport
   H+ [extracellular space] + L-Proline [extracellular space] => H+ [cytosol] + L-Proline [cytosol]
   Genes: WP_055979857.1

20. Putrescine/ornithine antiporter
   Ornithine [cytosol] + Putrescine [extracellular space] <=> Ornithine [extracellular space] + Putrescine [cytosol]
   Genes: WP_055987235.1

21. Spermidine transport in via proton antiport
   H+ [extracellular space] + Spermidine [cytosol] => H+ [cytosol] + Spermidine [extracellular space]
   Genes: WP_082504903.1

22. Sucrose transport in via proton symport
   H+ [extracellular space] + Sucrose [extracellular space] => H+ [cytosol] + Sucrose [cytosol]

23. Thymine reversible transport via facilated diffusion
   Thymine [extracellular space] <=> Thymine [cytosol]
   Genes: WP_055984029.1

24. Uracil transport via facilated diffusion
   Uracil [extracellular space] <=> Uracil [cytosol]
   Genes: WP_055984029.1

25. Urea transport via facilitate diffusion
   Urea [extracellular space] <=> Urea [cytosol]
   Genes: WP_055987739.1

Boundary reactions, extracellular space, both ways: L Arabinitol; Ethanolamine; Glycolaldehyde; Glycolate; Octadecenoate (n-C18:1); Protoheme.

Boundary reactions, cytosol, both ways: N-Formimidoyl-L-glutamate.

Subsystem: Transport, extracellular